Lactobacillus reuteri MM4-1A (Tjmoutinho/Lactobacillus): Exchange and demand reactions
Organism: Limosilactobacillus reuteri MM4-1A
82 reactions.

Boundary reactions, extracellular, both ways: H+; L-methionine R-oxide; Pb; Glycine; Salicin; Cd2+; GLUM; D-Fructose; H2O; L-Glutamate; Na+; Cu2+; L-Arabinose; D-Mannitol; GLCN; NH3; L-Arginine; Ornithine; Fe2+; Maltose; Glycerol; Phosphate; L-Methionine; Zn2+; D-Glucose; Sucrose; Dulcose; D-Serine; L-Serine; Xylose; D-Methionine; N-Acetyl-D-glucosamine; Ursin; XAN; Riboflavin; Sorbitol; D-Alanine; Galactose; Cytosine; Mg; L-Malate; D-Mannose; L-Lysine; fe3; Mn2+; Co2+; L-Methionine S-oxide; Cl-; 2-Oxoglutarate; Hg2+; TRHL; HYXN; BIOT; O2; Uracil; L-Glutamine; K+; Thiamin; CELB; CO2; NADP; Dephospho-CoA; ocdca; Sulfate; CoA; 4-Hydroxybenzoate; Ca2+; L-Histidine; Heme; L-Tryptophan; L-Valine; Menaquinone 7; L-Tyrosine; L-Phenylalanine; Guanosine; L-Isoleucine; S-Ribosylhomocysteine; Ala-Leu; Folate; L-Leucine; Spermidine.
Boundary reactions, cytosol, both ways: Biomass.